Transport, ABC system in an organism or community that the file does not name
Subsystem of universe_draft (cdanielmachado/carveme), a genome-scale metabolic model of an organism or community that the file does not name. It holds 3 reactions.
The model file names no subsystems; reactions are grouped by the subsystem or pathway that their identifiers have in BiGG, VMH, KEGG or MetaCyc, so a group may be only a fragment of its pathway.

- ATP [cytosol] + H2O [cytosol] + Choline sulfate [periplasm] <=> ADP [cytosol] + H+ [cytosol] + Phosphate [cytosol] + Choline sulfate [cytosol]. Choline sulfate ABC transporter, no gene assigned.
- ATP [cytosol] + H2O [cytosol] + Pentanesulfonate [periplasm] <=> ADP [cytosol] + H+ [cytosol] + Phosphate [cytosol] + Pentanesulfonate [cytosol]. Pentso3abcpp, no gene assigned.
- ATP [cytosol] + H2O [cytosol] + Urea [periplasm] <=> ADP [cytosol] + H+ [cytosol] + Phosphate [cytosol] + Urea [cytosol]. Urea transport via ABC system (periplasm), no gene assigned.